One subsystem of 1392476.3 (emmamglass/PATHGENN), a genome-scale metabolic model of Staphylococcus aureus subsp. aureus 6850: 9 reactions and 12 genes.
The model file names no subsystems; reactions are grouped by the subsystem or pathway that their identifiers have in BiGG, VMH, KEGG or MetaCyc, so a group may be only a fragment of its pathway.
Identifiers like saue:RSAU_001932 are KEGG genes, often of other species, which seem to stand in for this genome's matching genes.

1. Hydroxymethylpyrimidine Kinase (Phosphorylating), EC 2.7.1.49
   Toxopyrimidine + ATP <=> ADP + H+ + 4-Amino-5-phosphomethyl-2-methylpyrimidine  (cytosol)
   Genes: saue:RSAU_001932 or vhr:AL538_20305

2. Hydroxymethylpyrimidine Phosphokinase, EC 2.7.4.7
   4-Amino-5-phosphomethyl-2-methylpyrimidine + ATP <=> ADP + 4-Amino-2-methyl-5-diphosphomethylpyrimidine  (cytosol)
   Genes: saue:RSAU_001932 or vhr:AL538_20305

3. Tmp-Ppase, EC 2.5.1.3
   4-Methyl-5--2-phosphoethyl-thiazole + 4-Amino-2-methyl-5-diphosphomethylpyrimidine + H+ <=> PPi + Thiamine phosphate  (cytosol)
   Genes: saue:RSAU_001930

4. Rxnqt-4191.D, EC 3.1.3.-, 3.1.3.100, 3.1.3.2
   Thiamine phosphate + H2O => Phosphate + Thiamin + H+  (cytosol)
   Genes: mle:ML0791 or suj:SAA6159_01074 or saue:RSAU_002470 or psuu:Psuf_007680 or llm:llmg_1854

5. Thiamine Pyrophosphokinase, EC 2.7.6.2
   ATP + Thiamin <=> AMP + TPP + H+  (cytosol)
   Genes: sam:MW1106

6. Thiamin Diphosphate Phosphohydrolase, EC 3.6.1.15
   TPP + H2O <=> Phosphate + H+ + Thiamine phosphate  (cytosol)
   Genes: mle:ML0791 or suj:SAA6159_01074 or psuu:Psuf_007680

7. ATP:thiamine phosphotransferase, EC 2.7.1.89
   ADP + Thiamine phosphate => ATP + Thiamin  (cytosol)
   Genes: ooi:A6A10_01560

8. Hydroxyethylthiazole Kinase, EC 2.7.1.50
   4-Methyl-5--2-hydroxyethyl-thiazole + ATP <=> ADP + H+ + 4-Methyl-5--2-phosphoethyl-thiazole  (cytosol)
   Genes: saue:RSAU_001931

9. Thiamin Hydrolase, EC 3.5.99.2
   Toxopyrimidine + 4-Methyl-5--2-hydroxyethyl-thiazole => H2O + Thiamin  (cytosol)
   Genes: suu:M013TW_2052

Genes: mle:ML0791, suj:SAA6159_01074, saue:RSAU_002470, psuu:Psuf_007680, llm:llmg_1854, sam:MW1106, ooi:A6A10_01560, saue:RSAU_001930, saue:RSAU_001932, vhr:AL538_20305, saue:RSAU_001931, suu:M013TW_2052

Subsystem: Thiamine metabolism